CDP-diacylglycerol biosynthesis III in an organism or community that the file does not name
Subsystem of output_orthofinder_from_LF82 (PaulineGHG/aucomana), a genome-scale metabolic model of an organism or community that the file does not name. It holds 3 reactions and 3 genes.

reaction | equation | compartment | EC | gene rule | PMID
1-ACYLGLYCEROL-3-P-ACYLTRANSFER-RXN: 1-acyl-sn-glycerol-3-phosphate acyltransferase | an acyl-[acyl-carrier protein] + a 1-acyl-sn-glycerol 3-phosphate => a 1,2-diacyl-sn-glycerol 3-phosphate + a soluble [acyl-carrier protein] | cytosol | - | SF3062 | -
CDPDIGLYSYN-RXN: Phosphatidate cytidylyltransferase | H+ + CTP + a 1,2-diacyl-sn-glycerol 3-phosphate => a CDP-diacylglycerol + diphosphate | cytosol | - | SF0165 | -
GLYC3PDEHYDROGBIOSYN-RXN: glycerol-3-phosphate dehydrogenase [Nad(P)+] | glycerone phosphate + NAD(P)H + H+ => sn-glycerol 3-phosphate + NAD(P)+ | cytosol | - | SF3647 | -